# Sulfur cycle - Talaromyces rugulosus
KEGG pathway trg01320
Organism: Talaromyces rugulosus (Eukaryotes > Fungi > Ascomycetes > Eurotiomycetes)
Derived from the reference map by orthology, which does not show that the pathway is active here.
Class: Pathway map

Sulfur is one of the six most common chemical elements CHNOPS that constitute living organisms. This map shows a biogeochemical cycle of sulfur compounds and how different microorganisms are responsible for chemical transformations under different environments including atmospheric, hydrospheric and lithospheric environments. Details of chemical reactions and responsible enzymes are shown in map00920 for Sulfur metabolism. Here chemical transformations are represented by KEGG modules, including sulfur reduction from elemental sulfur to hydrogen sulfide by sulfur-reducing bacteria and archaea, sulfide oxidation from hydrogen sulfide to elemental sulfur by sulfur-oxidizing phototrophs, sulfur oxidataion from thiosulfate to sulfate by sulfur-oxidizing chemotrophs, dissimilatory sulfate reduction by sulfate-reducing bacteria and archaea, and assimilatory sulfate reduction by both prokaryotes and eukaryotes excluding animals.

## Assimilatory sulfate reduction, sulfate => H2S (module M00176, complete in this genome)
Step 1: Sulfate => Adenylyl sulfate. ATP + Sulfate <=> Diphosphate + Adenylyl sulfate (R00529, EC 2.7.7.4). Catalysed by sulfate adenylyltransferase: TRUGW13939_11124.
Step 2: Adenylyl sulfate => 3'-Phosphoadenylyl sulfate. ATP + Adenylyl sulfate <=> ADP + 3'-Phosphoadenylyl sulfate (R00509, EC 2.7.1.25). Catalysed by adenylylsulfate kinase: TRUGW13939_03089.
Step 3: 3'-Phosphoadenylyl sulfate => Sulfite. Thioredoxin + 3'-Phosphoadenylyl sulfate <=> Thioredoxin disulfide + Sulfite + Adenosine 3',5'-bisphosphate (R02021, EC 1.8.4.8). Catalysed by phosphoadenosine phosphosulfate reductase: TRUGW13939_11123.
Step 4: Sulfite => Hydrogen sulfide. Hydrogen sulfide + 3 NADP+ + 3 H2O <=> Sulfite + 3 NADPH + 3 H+ (R00858, EC 1.8.1.2). Catalysed by sulfite reductase (NADPH) flavoprotein alpha-component: TRUGW13939_05923; sulfite reductase (NADPH) hemoprotein beta-component: TRUGW13939_05141.

## Further reactions
- Hydrogen sulfide => L-Cysteine. O-Acetyl-L-serine + Hydrogen sulfide <=> L-Cysteine + Acetate (R00897, EC 2.5.1.47). Catalysed by cysteine synthase: TRUGW13939_01248, TRUGW13939_08510; O-acetylhomoserine/O-acetylserine sulfhydrylase: TRUGW13939_02560, TRUGW13939_07555, TRUGW13939_07884.

## Modules complete in this genome
- Assimilatory sulfate reduction, sulfate => H2S (M00176)
